One carbon pool by folate in Ruminococcus sp. 37 24 & sp. 2789STDY5834934 (metagenomic species pangenome msp_0286)
Subsystem of Gut microbiome atlas model msp_0286, a genome-scale metabolic model of Ruminococcus sp. 37 24 & sp. 2789STDY5834934 (metagenomic species pangenome msp_0286). It holds 14 reactions.
The model file names no subsystems; reactions are grouped by the subsystem or pathway that their identifiers have in BiGG, VMH, KEGG or MetaCyc, so a group may be only a fragment of its pathway.

- NADH + H+ + Dihydrofolate → NAD + Tetrahydrofolate in the cytosol. 5,6,7,8-Tetrahydrofolate:NAD+ oxidoreductase (EC 1.5.1.3), no gene assigned.
- ATP + Formate + Tetrahydrofolate → ADP + Phosphate + 10-Formyltetrahydrofolate in the cytosol. Formate:tetrahydrofolate ligase (ADP-forming) (EC 3.5.4.9, 6.3.4.3), no gene assigned.
- H2O + 5-10-Methenyltetrahydrofolate ⇌ H+ + 10-Formyltetrahydrofolate in the cytosol. 5,10-Methenyltetrahydrofolate 5-hydrolase(decyclizing) (EC 3.5.4.9, 6.3.4.3), no gene assigned.
- 10-Formyltetrahydrofolate + L-Methionyl-tRNA → H+ + Tetrahydrofolate + N-Formylmethionyl-tRNA in the cytosol. 10-Formyltetrahydrofolate:L-methionyl-tRNA N-formyltransferase (EC 2.1.2.9), no gene assigned.
- 2 NADP + Tetrahydrofolate → 2 NADPH + 2 H+ + Folate in the cytosol. dihydrofolate reductase (EC 1.5.1.3), no gene assigned.
- 2 NAD + Tetrahydrofolate ⇌ 2 NADH + 2 H+ + Folate in the cytosol. 5,6,7,8-Tetrahydrofolate:NAD+ oxidoreductase (EC 1.5.1.3), no gene assigned.
- NADPH + H+ + Dihydrofolate → NADP + Tetrahydrofolate in the cytosol. 5,6,7,8-Tetrahydrofolate:NADP+ oxidoreductase (EC 1.5.1.3), no gene assigned.
- NADP + 5-10-Methylenetetrahydrofolate ⇌ NADPH + 5-10-Methenyltetrahydrofolate in the cytosol. 5,10-methylenetetrahydrofolate:NADP+ oxidoreductase (EC 1.5.1.5), no gene assigned.
- H2O + 5-10-Methenyltetrahydrofolate + GAR → 2 H+ + Tetrahydrofolate + N-Formyl-GAR in the cytosol. rxn03005 (EC 2.1.2.2), no gene assigned.
- NADPH + H+ + 5-10-Methylenetetrahydrofolate → NADP + 5-Methyltetrahydrofolate in the cytosol. 5-methyltetrahydrofolate:NADP+ oxidoreductase (EC 1.5.1.20, 1.7.99.5), no gene assigned.
- NAD + Dihydrofolate → NADH + H+ + Folate in the cytosol. Dihydrofolate:NAD+ oxidoreductase (EC 1.5.1.3), no gene assigned.
- NADP + Dihydrofolate → NADPH + H+ + Folate in the cytosol. Dihydrofolate:NADP+ oxidoreductase (EC 1.5.1.3), no gene assigned.
- ATP + 5-Formyltetrahydrofolate → ADP + Phosphate + 5-10-Methenyltetrahydrofolate in the cytosol. 5-Formyltetrahydrofolate cyclo-ligase (ADP-forming) (EC 6.3.3.2), no gene assigned.
- NADH + H+ + 5-10-Methylenetetrahydrofolate → NAD + 5-Methyltetrahydrofolate in the cytosol. 5-methyltetrahydrofolate:NAD+ oxidoreductase (EC 1.5.1.20), no gene assigned.